NT5076 (franciscozorrilla/melanie_screen_GEMs): Oxidative Phosphorylation
Organism: an organism or community that the file does not name
14 reactions and 15 genes.
The model file names no subsystems; reactions are grouped by the subsystem or pathway that their identifiers have in BiGG, VMH, KEGG or MetaCyc, so a group may be only a fragment of its pathway.

- ADP [cytosol] + Phosphate [cytosol] + 4 H+ [periplasm] => ATP [cytosol] + 3 H+ [cytosol] + H2O [cytosol]. ATP synthase (four protons for one ATP) (periplasm) (EC 3.6.3.14), encoded by NZ_AAXA02000015_1_613 or NZ_AAXA02000015_1_615.
- ATP [cytosol] + H2O [cytosol] + Calcium [extracellular space] => ADP [cytosol] + Calcium [cytosol] + H+ [cytosol] + Phosphate [cytosol]. Calcium transport via ABC system (EC 3.6.3.8), encoded by NZ_AAXA02000011_1_15.
- Formate [cytosol] + 3 H+ [cytosol] + Ubiquinone-8 [cytosol] => CO2 [cytosol] + Ubiquinol-8 [cytosol] + 2 H+ [extracellular space]. Formate dehydrogenase (quinone-8: 2 protons) (EC 1.2.2.1), encoded by NZ_AAXA02000015_1_85.
- 2 H+ [cytosol] + Ubiquinone-8 [cytosol] + Formate [periplasm] => Ubiquinol-8 [cytosol] + CO2 [periplasm] + H+ [periplasm]. Formate dehydrogenase (quinone-8) (periplasm), encoded by NZ_AAXA02000015_1_85.
- 2 H+ [cytosol] + Ubiquinone-8 [cytosol] + Formate [periplasm] => CO2 [cytosol] + Ubiquinol-8 [cytosol] + H+ [periplasm]. Formate dehydrogenase (quinone-8) (periplasm) (EC 1.2.2.1), encoded by NZ_AAXA02000015_1_85.
- FADH2 + Ubiquinone-8 => FAD + Ubiquinol-8 in the cytosol. Succinate dehyrdogenase, encoded by NZ_AAXA02000008_1_51 and NZ_AAXA02000008_1_52.
- H+ + NADPH + Oxidized thioredoxin => NADP+ + Reduced thioredoxin in the cytosol. Thioredoxin reductase (NADPH) (EC 1.8.1.9), encoded by NZ_AAXA02000005_1_20 or NZ_AAXA02000005_1_21 or NZ_AAXA02000006_1_13 or NZ_AAXA02000015_1_5 or NZ_AAXA02000015_1_607 or NZ_AAXA02000015_1_718.
- Formate [cytosol] + 3 H+ [cytosol] + Menaquinone 8 [cytosol] => CO2 [cytosol] + Menaquinol 8 [cytosol] + 2 H+ [extracellular space]. Formate Dehydrogenase (menaquinone-8: 2 protons) (EC 1.2.2.1), encoded by NZ_AAXA02000015_1_85.
- Menaquinol 8 [cytosol] + Trithionate [periplasm] => 4 H+ [cytosol] + Menaquinone 8 [cytosol] + Sulfite [periplasm] + Thiosulfate [periplasm]. Trithionate Reductase, no gene assigned.
- 2 H+ [cytosol] + Menaquinone 8 [cytosol] + Formate [periplasm] => Menaquinol 8 [cytosol] + CO2 [periplasm] + H+ [periplasm]. Formate Dehydrogenase (menaquinone-8) (periplasm), encoded by NZ_AAXA02000015_1_85.
- 2 H+ [cytosol] + Menaquinone 8 [cytosol] + Formate [periplasm] => CO2 [cytosol] + Menaquinol 8 [cytosol] + H+ [periplasm]. Formate Dehydrogenase (menaquinone-8) (periplasm) (EC 1.2.2.1), encoded by NZ_AAXA02000015_1_85.
- H+ + Menaquinone 8 + NADH => Menaquinol 8 + NAD+ in the cytosol. NADH dehydrogenase (menaquinone-8 & 0 protons), encoded by NZ_AAXA02000014_1_267.
- 4 H+ [cytosol] + Menaquinone 8 [cytosol] + NADH [cytosol] => Menaquinol 8 [cytosol] + NAD+ [cytosol] + 3 H+ [periplasm]. NADH dehydrogenase (menaquinone-8 & 3 protons) (periplasm) (EC 1.6.5.3), encoded by NZ_AAXA02000012_1_101.
- H+ + Menaquinone 8 + NADPH => Menaquinol 8 + NADP+ in the cytosol. NADPH Quinone Reductase (Menaquinone-8), encoded by NZ_AAXA02000014_1_267 or (NZ_AAXA02000012_1_101 and NZ_AAXA02000012_1_96).

Genes: NZ_AAXA02000015_1_613, NZ_AAXA02000015_1_615, NZ_AAXA02000011_1_15, NZ_AAXA02000015_1_85, NZ_AAXA02000014_1_267, NZ_AAXA02000012_1_101, NZ_AAXA02000012_1_96, NZ_AAXA02000008_1_51, NZ_AAXA02000008_1_52, NZ_AAXA02000005_1_20, NZ_AAXA02000005_1_21, NZ_AAXA02000006_1_13, NZ_AAXA02000015_1_5, NZ_AAXA02000015_1_607, NZ_AAXA02000015_1_718